Galactose metabolism in Clostridiales bacterium
Subsystem of . (ModelSEED/MicrobiomeNotebooks), a genome-scale metabolic model of Clostridiales bacterium. It holds 18 reactions and 10 genes.
The model file names no subsystems; reactions are grouped by the subsystem or pathway that their identifiers have in BiGG, VMH, KEGG or MetaCyc, so a group may be only a fragment of its pathway.

1. UTP:D-Tagatose 6-phosphate 1-phosphotransferase (rxn02316_c0), EC 2.7.1.11
   UTP + D-Tagatose 6-phosphate → UDP + H+ + D-Tagatose 1,6-biphosphate  (cytosol)
   Genes: HJBCNJ_12095

2. ATP:D-tagatose-6-phosphate 1-phosphotransferase (rxn02314_c0), EC 2.7.1.11, 2.7.1.144, 2.7.1.56
   ATP + D-Tagatose 6-phosphate ⇌ ADP + H+ + D-Tagatose 1,6-biphosphate  (cytosol)
   Genes: HJBCNJ_12095

3. ITP:D-Tagatose 6-phosphate 1-phosphotransferase (rxn02317_c0), EC 2.7.1.11
   ITP + D-Tagatose 6-phosphate ⇌ H+ + IDP + D-Tagatose 1,6-biphosphate  (cytosol)
   Genes: HJBCNJ_12095

4. D-tagatose 1,6-bisphosphate D-glyceraldehyde-3-phosphate-lyase (glycerone-phosphate-forming) (rxn00787_c0), EC 4.1.2.40
   D-Tagatose 1,6-biphosphate ⇌ Glycerone-phosphate + Glyceraldehyde3-phosphate  (cytosol)
   Genes: HJBCNJ_20275

5. 3-O-alpha-D-Galactosyl-1D-myo-inositol galactohydrolase (rxn00890_c0), EC 3.2.1.22
   H2O + Galactinol ⇌ Galactose + L-Inositol  (cytosol)
   Genes: HJBCNJ_20255 or HJBCNJ_20260

6. Epimelibiose galactohydrolase (rxn00977_c0), EC 3.2.1.22
   H2O + Epimelibiose ⇌ Galactose + D-Mannose  (cytosol)
   Genes: HJBCNJ_20255 or HJBCNJ_20260

7. melibiose galactohydrolase (rxn00817_c0), EC 3.2.1.22
   H2O + Melibiose ⇌ D-Glucose + Galactose  (cytosol)
   Genes: HJBCNJ_20255 or HJBCNJ_20260

8. Galactosylglycerol galactohydrolase (rxn00819_c0), EC 3.2.1.22
   H2O + Galactosylglycerol ⇌ Glycerol + Galactose  (cytosol)
   Genes: HJBCNJ_20255 or HJBCNJ_20260

9. Melibiitol galactohydrolase (rxn02093_c0), EC 3.2.1.22
   H2O + Melibiitol ⇌ Galactose + Sorbitol  (cytosol)
   Genes: HJBCNJ_20255 or HJBCNJ_20260

10. CTP:D-Tagatose 6-phosphate 1-phosphotransferase (rxn02315_c0), EC 2.7.1.11
   CTP + D-Tagatose 6-phosphate → H+ + CDP + D-Tagatose 1,6-biphosphate  (cytosol)
   Genes: HJBCNJ_12095

11. D-Galactonate hydro-lyase (rxn02173_c0), EC 4.2.1.6
   D-Galactonate → H2O + 2-Dehydro-3-deoxy-D-galactonate  (cytosol)
   Genes: HJBCNJ_16455

12. UDPglucose 4-epimerase (rxn00214_c0), EC 5.1.3.2
   UDP-glucose ⇌ UDP-galactose  (cytosol)
   Genes: HJBCNJ_10035

13. UDP-D-galactopyranose furanomutase (rxn00358_c0), EC 5.4.99.9
   UDP-galactose ⇌ UDP-D-galacto-1,4-furanose  (cytosol)
   Genes: HJBCNJ_04515

14. N-Acetyl-D-galactosamine 6-phosphate amidohydrolase (rxn03504_c0), EC 3.5.1.25
   H2O + N-Acetyl-D-galactosamine 6-phosphate ⇌ Acetate + D-Galactosamine 6-phosphate  (cytosol)
   Genes: HJBCNJ_07460 or HJBCNJ_10795 or HJBCNJ_10800

15. a-galactosidase (stachyose) (rxn02596_c0), EC 3.2.1.22
   H2O + Stachyose → Galactose + Melitose  (cytosol)
   Genes: HJBCNJ_20255 or HJBCNJ_20260

16. Raffinose galactohydrolase (rxn00818_c0), EC 3.2.1.22
   H2O + Melitose → Sucrose + Galactose  (cytosol)
   Genes: HJBCNJ_20255 or HJBCNJ_20260

17. rxn03838 (rxn03838_c0), EC 3.2.1.22
   H2O + Manninotriose → Galactose + Melibiose  (cytosol)
   Genes: HJBCNJ_20255 or HJBCNJ_20260

18. UDP-galactose:myo-inositol 3-alpha-D-galactosyltransferase (rxn00888_c0), EC 2.4.1.123
   UDP + Galactinol → UDP-galactose + L-Inositol  (cytosol)

Genes: HJBCNJ_12095, HJBCNJ_20255, HJBCNJ_20260, HJBCNJ_16455, HJBCNJ_10035, HJBCNJ_20275, HJBCNJ_04515, HJBCNJ_07460, HJBCNJ_10795, HJBCNJ_10800